One subsystem of 2702.474 (emmamglass/bacterialvaginosis_interactions), a genome-scale metabolic model of Gardnerella vaginalis: 5 reactions and 3 genes.
The model file names no subsystems; reactions are grouped by the subsystem or pathway that their identifiers have in BiGG, VMH, KEGG or MetaCyc, so a group may be only a fragment of its pathway.
Identifiers like gva:HMPREF0424_1019 are KEGG genes, often of other species, which seem to stand in for this genome's matching genes.

1. O-Phospho-4-hydroxy-L-threonine phospho-lyase (adding water), EC 4.2.3.1
   4-(Phosphonooxy)-threonine + H2O -> 4-Hydroxy-L-threonine + Phosphate  (cytosol)
   Genes: gva:HMPREF0424_1019

2. PYRIDOXINE-4-DEHYDROGENASE-RXN, EC 1.1.1.65
   Pyridoxol + NADP <-> Pyridoxal + NADPH + H+  (cytosol)
   Genes: gva:HMPREF0424_0214

3. NAD-dependent threonine 4-phosphate dehydrogenase, EC 1.1.1.262
   NAD + 4-(Phosphonooxy)-threonine <-> 2-Amino-3-oxo-4-phosphonooxybutyrate + NADH + H+  (cytosol)
   Genes: rhj:HZY79_12550

4. rxn05116
   H+ + 2-Amino-3-oxo-4-phosphonooxybutyrate -> 3-Amino-2-oxopropyl phosphate + CO2  (cytosol)
   Genes: rhj:HZY79_12550

5. pyridoxal-5'-phosphate phosphohydrolase, EC 3.1.3.74
   Pyridoxal phosphate + H2O -> Pyridoxal + Phosphate  (cytosol)

Genes: gva:HMPREF0424_1019, gva:HMPREF0424_0214, rhj:HZY79_12550

Subsystem: Vitamin B6 metabolism